A KEGG organism pathway
Organism: Acidovorax carolinensis P3 (Prokaryotes > Bacteria > Betaproteobacteria > Acidovorax)
Projected from a reference pathway through KEGG orthologs, so not all of it need apply to this organism.

## Reactions
(2S)-3-Sulfolactaldehyde => (2S)-2,3-Dihydroxypropane-1-sulfonate. (2S)-2,3-Dihydroxypropane-1-sulfonate + NAD+ <=> (2S)-3-Sulfolactaldehyde + NADH + H+ (R10719, EC 1.1.1.373). Catalysed by 4-hydroxybutyrate dehydrogenase / sulfolactaldehyde 3-reductase: CBP35_18025.
(2R)-3-Sulfolactate <=> 3-Sulfopyruvate. (2R)-3-Sulfolactate + NAD+ <=> 3-Sulfopyruvate + NADH + H+ (R07136, EC 1.1.1.37). Catalysed by malate dehydrogenase: CBP35_12190.

This pathway is Sulfoquinovose metabolism - Acidovorax carolinensis P3.
KEGG pathway acis00566
